Drug metabolism in Lactococcus lactis subsp cremoris SK11
Subsystem of AGORA2 Lactococcus lactis subsp cremoris SK11, a genome-scale metabolic model of Lactococcus lactis subsp cremoris SK11, version 2.01. It holds 6 reactions and 5 genes.
Reactions are grouped by the subsystem they have in other AGORA2 strains.

- 5-Aminosalicylic Acid (Mesalamine) + Acetyl-CoA → N-Acetyl-5-Aminosalicylic Acid + CoA in the cytoplasm. 5-aminosalicylic acid acetylation, encoded by 272622.1.699_48.peg.
- Chloramphenicol + H+ + NADPH ⇌ H2O + NADP+ + Nitrosochloramphenicol in the cytoplasm. Chloramphenicol Microbiota nitroreduction, encoded by 272622.1.1740.peg or 272622.1.2060.peg or 272622.1.347.peg.
- Clonazepam + 3 H+ + 3 NADPH ⇌ 7-Aminoclonazepam + 2 H2O + 3 NADP+ in the cytoplasm. Clonazepam Microbiota nitroreduction, encoded by 272622.1.1740.peg or 272622.1.2060.peg or 272622.1.347.peg.
- Gemcitabine + H2O + H+ → 2,2-Difluorodeoxyuridine + Ammonium in the cytoplasm. Cytidine Deaminase (Gemcitabine), encoded by 272622.1.1705.peg.
- Acetyl-CoA + Isoniazid ⇌ N-Acetylisoniazid + CoA in the cytoplasm. 5-aminosalicylic acid acetylation, encoded by 272622.1.699_48.peg.
- 3 H+ + 3 NADPH + Nitrazepam, Benzalin, Neozepam ⇌ 7-Amino Nitrozepam + 2 H2O + 3 NADP+ in the cytoplasm. Nitrazepam Microbiota nitroreduction, encoded by 272622.1.1740.peg or 272622.1.2060.peg or 272622.1.347.peg.

Genes: 272622.1.699_48.peg, 272622.1.1740.peg, 272622.1.2060.peg, 272622.1.347.peg, 272622.1.1705.peg